1267000.5 (emmamglass/PATHGENN): Porphyrin and chlorophyll metabolism
Organism: Metamycoplasma hominis ATCC 27545
3 reactions and 4 genes.
The model file names no subsystems; reactions are grouped by the subsystem or pathway that their identifiers have in BiGG, VMH, KEGG or MetaCyc, so a group may be only a fragment of its pathway.
Identifiers like fpr:FP2_02770 are KEGG genes, often of other species, which seem to stand in for this genome's matching genes.

- S-Adenosyl-L-methionine + Cobalt-precorrin 5B <-> S-Adenosyl-homocysteine + Cobalt-precorrin 6 + H+ in the cytosol. S-Adenosyl-L-Methionine:Cobalt-Precorrin-5B (C1)-Methyltransferase (EC 2.1.1.195), encoded by fpr:FP2_02770 or pth:PTH_0951.
- UroporphyrinogenIII + 2 S-Adenosyl-L-methionine <-> Precorrin 2 + 2 S-Adenosyl-homocysteine + H+ in the cytosol. Uroporphyrinogen Methyltransferase (EC 2.1.1.107), encoded by sulf:CAP31_12750.
- Co2+ + Sirohydrochlorin <-> Cobalt-precorrin 2 + 2 H+ in the cytosol. Anaerobic Cobalt Chelatase (EC 4.99.1.3), encoded by kal:KALB_1452.